Sulfur metabolism in Enterobacter hormaechei FDAARGOS 68
Subsystem of AGORA2 Enterobacter hormaechei FDAARGOS 68, a genome-scale metabolic model of Enterobacter hormaechei FDAARGOS 68, version 2.01. It holds 7 reactions and 9 genes.

1. Sulfate adenyltransferase, EC 2.7.7.4
   ATP + GTP + H2O + sulfate → 5-adenylyl sulfate(2-) + GDP + phosphate + Diphosphate  (cytosol)
   Genes: Enterobacter_hormaechei_FDAARGOS_68__.RAST.CDS.740 and Enterobacter_hormaechei_FDAARGOS_68__.RAST.CDS.741

2. sulfite reductase (NADPH2), EC 1.8.2.2
   3 H2O + Hydrogen sulfide + 3 NADP+ ⇌ 5 H+ + 3 NADPH + Sulfite  (cytosol)
   Genes: Enterobacter_hormaechei_FDAARGOS_68__.RAST.CDS.736 and Enterobacter_hormaechei_FDAARGOS_68__.RAST.CDS.735

3. Thiosulfate Sulfurtransferase, EC 2.8.1.1
   hydrogen cyanide + thiosulfate(2-) ⇌ H+ + Sulfite + thiocyanate  (cytosol)
   Genes: Enterobacter_hormaechei_FDAARGOS_68__.RAST.CDS.131

4. Taurine dioxygenase, EC 1.14.11.17
   2-Oxoglutarate + O2 + Taurine → Aminoacetaldehyde + CO2 + H+ + Sulfite + Succinate  (cytosol)
   Genes: Enterobacter_hormaechei_FDAARGOS_68__.RAST.CDS.3183

5. FMN-dependent monooxygenase taurine
   Reduced FMN + O2 + Taurine → Aminoacetaldehyde + FMN + H2O + H+ + Sulfite  (cytosol)
   Genes: Enterobacter_hormaechei_FDAARGOS_68__.RAST.CDS.2556

6. AMP,sulfite:thioredoxin-disulfide oxidoreductase(adenosine-5-phosphosulfate-forming), EC 1.8.4.10
   H2O + Phosphoadenosine phosphosulfate + Reduced thioredoxin → AMP + 2 H+ + phosphate + Sulfite + Oxidized thioredoxin  (cytosol)
   Genes: unknown gene and Enterobacter_hormaechei_FDAARGOS_68__.RAST.CDS.737

7. Thioredoxin reductase (EC 1.8.1.9)
   H+ + NADPH + Oxidized thioredoxin ⇌ NADP+ + Reduced thioredoxin  (cytosol)
   Genes: Enterobacter_hormaechei_FDAARGOS_68__.RAST.CDS.2602

Genes: Enterobacter_hormaechei_FDAARGOS_68__.RAST.CDS.737, Enterobacter_hormaechei_FDAARGOS_68__.RAST.CDS.740, Enterobacter_hormaechei_FDAARGOS_68__.RAST.CDS.741, Enterobacter_hormaechei_FDAARGOS_68__.RAST.CDS.736, Enterobacter_hormaechei_FDAARGOS_68__.RAST.CDS.735, Enterobacter_hormaechei_FDAARGOS_68__.RAST.CDS.3183, Enterobacter_hormaechei_FDAARGOS_68__.RAST.CDS.2556, Enterobacter_hormaechei_FDAARGOS_68__.RAST.CDS.131, Enterobacter_hormaechei_FDAARGOS_68__.RAST.CDS.2602